One subsystem of The Consensus Genome-Scale Metabolic Model of Yeast (hongzhonglu/digital_cell_course), a genome-scale metabolic model of Saccharomyces cerevisiae S288C: 49 reactions.

reaction | equation | compartment | EC | gene rule | PMID
1D-myo-inositol 1,3,4,5,6-pentakisphosphate diffusion | myo-inositol 1,3,4,5,6-pentakisphosphate [cytoplasm] <-> myo-inositol 1,3,4,5,6-pentakisphosphate [nucleus] | several | - | - | -
2-oxoglutarate transport | 2-oxoglutarate [cytoplasm] <-> 2-oxoglutarate [nucleus] | several | - | - | -
acetate transport | acetate [cytoplasm] <-> acetate [nucleus] | several | - | - | -
acetyl-CoA transport | acetyl-CoA [cytoplasm] <-> acetyl-CoA [nucleus] | several | - | - | -
ADP transport | ADP [cytoplasm] <-> ADP [nucleus] | several | - | - | -
AMP transport | AMP [nucleus] <-> AMP [cytoplasm] | several | - | - | -
ATP diffusion | ATP [cytoplasm] <-> ATP [nucleus] | several | - | - | -
bicarbonate transport | bicarbonate [cytoplasm] <-> bicarbonate [nucleus] | several | - | - | -
CDP transport | CDP [cytoplasm] <-> CDP [nucleus] | several | - | - | -
CO2 transport | CO2 [nucleus] <-> CO2 [cytoplasm] | several | - | - | -
coenzyme A transport | CoA [cytoplasm] <-> CoA [nucleus] | several | - | - | -
dADP transport | dADP [cytoplasm] <-> dADP [nucleus] | several | - | - | -
dCDP transport | dCDP [cytoplasm] <-> dCDP [nucleus] | several | - | - | -
deamino-NAD+ diffusion | deamido-NAD(+) [cytoplasm] <-> deamido-NAD(+) [nucleus] | several | - | - | -
dGDP transport | dGDP [cytoplasm] <-> dGDP [nucleus] | several | - | - | -
dUDP diffusion | dUDP [cytoplasm] <-> dUDP [nucleus] | several | - | - | -
dUMP transport | dUMP [cytoplasm] <-> dUMP [nucleus] | several | - | - | -
GDP transport | GDP [cytoplasm] <-> GDP [nucleus] | several | - | - | -
H+ diffusion | H+ [cytoplasm] <-> H+ [nucleus] | several | - | - | -
hydrogen peroxide transport | hydrogen peroxide [cytoplasm] <-> hydrogen peroxide [nucleus] | several | - | - | -
inositol hexakisphosphate transport | myo-inositol hexakisphosphate [cytoplasm] <-> myo-inositol hexakisphosphate [nucleus] | several | - | - | -
L-glutamate transport | L-glutamate [cytoplasm] <-> L-glutamate [nucleus] | several | - | - | -
L-glutamine transport | L-glutamine [cytoplasm] <-> L-glutamine [nucleus] | several | - | - | -
nicotinamide diffusion | nicotinamide [cytoplasm] <-> nicotinamide [nucleus] | several | - | - | -
NMN transport | NMN [cytoplasm] <-> NMN [nucleus] | several | - | - | -
UMP transport | UMP [cytoplasm] <-> UMP [nucleus] | several | - | - | -
water diffusion | H2O [cytoplasm] <-> H2O [nucleus] | several | - | - | -
1-phosphatidyl-1D-myo-inositol 4,5-bisphosphate (1-16:0, 2-16:1) transport, nucleus-cytoplasm | 1-phosphatidyl-1D-myo-inositol 4,5-bisphosphate (1-16:0, 2-16:1) [nucleus] <-> 1-phosphatidyl-1D-myo-inositol 4,5-bisphosphate (1-16:0, 2-16:1) [cytoplasm] | several | - | - | -
1-phosphatidyl-1D-myo-inositol 4,5-bisphosphate (1-16:1, 2-16:1) transport, nucleus-cytoplasm | 1-phosphatidyl-1D-myo-inositol 4,5-bisphosphate (1-16:1, 2-16:1) [nucleus] <-> 1-phosphatidyl-1D-myo-inositol 4,5-bisphosphate (1-16:1, 2-16:1) [cytoplasm] | several | - | - | -
1-phosphatidyl-1D-myo-inositol 4,5-bisphosphate (1-18:0, 2-16:1) transport, nucleus-cytoplasm | 1-phosphatidyl-1D-myo-inositol 4,5-bisphosphate (1-18:0, 2-16:1) [nucleus] <-> 1-phosphatidyl-1D-myo-inositol 4,5-bisphosphate (1-18:0, 2-16:1) [cytoplasm] | several | - | - | -
1-phosphatidyl-1D-myo-inositol 4,5-bisphosphate (1-18:1, 2-16:1) transport, nucleus-cytoplasm | 1-phosphatidyl-1D-myo-inositol 4,5-bisphosphate (1-18:1, 2-16:1) [nucleus] <-> 1-phosphatidyl-1D-myo-inositol 4,5-bisphosphate (1-18:1, 2-16:1) [cytoplasm] | several | - | - | -
1-phosphatidyl-1D-myo-inositol 4,5-bisphosphate (1-16:0, 2-18:1) transport, nucleus-cytoplasm | 1-phosphatidyl-1D-myo-inositol 4,5-bisphosphate (1-16:0, 2-18:1) [nucleus] <-> 1-phosphatidyl-1D-myo-inositol 4,5-bisphosphate (1-16:0, 2-18:1) [cytoplasm] | several | - | - | -
1-phosphatidyl-1D-myo-inositol 4,5-bisphosphate (1-16:1, 2-18:1) transport, nucleus-cytoplasm | 1-phosphatidyl-1D-myo-inositol 4,5-bisphosphate (1-16:1, 2-18:1) [nucleus] <-> 1-phosphatidyl-1D-myo-inositol 4,5-bisphosphate (1-16:1, 2-18:1) [cytoplasm] | several | - | - | -
1-phosphatidyl-1D-myo-inositol 4,5-bisphosphate (1-18:0, 2-18:1) transport, nucleus-cytoplasm | 1-phosphatidyl-1D-myo-inositol 4,5-bisphosphate (1-18:0, 2-18:1) [nucleus] <-> 1-phosphatidyl-1D-myo-inositol 4,5-bisphosphate (1-18:0, 2-18:1) [cytoplasm] | several | - | - | -
1-phosphatidyl-1D-myo-inositol 4,5-bisphosphate (1-18:1, 2-18:1) transport, nucleus-cytoplasm | 1-phosphatidyl-1D-myo-inositol 4,5-bisphosphate (1-18:1, 2-18:1) [nucleus] <-> 1-phosphatidyl-1D-myo-inositol 4,5-bisphosphate (1-18:1, 2-18:1) [cytoplasm] | several | - | - | -
diglyceride (1-16:0, 2-16:1) transport, nucleus-cytoplasm | diglyceride (1-16:0, 2-16:1) [nucleus] <-> diglyceride (1-16:0, 2-16:1) [cytoplasm] | several | - | - | -
diglyceride (1-16:1, 2-16:1) transport, nucleus-cytoplasm | diglyceride (1-16:1, 2-16:1) [nucleus] <-> diglyceride (1-16:1, 2-16:1) [cytoplasm] | several | - | - | -
diglyceride (1-18:0, 2-16:1) transport, nucleus-cytoplasm | diglyceride (1-18:0, 2-16:1) [nucleus] <-> diglyceride (1-18:0, 2-16:1) [cytoplasm] | several | - | - | -
diglyceride (1-18:1, 2-16:1) transport, nucleus-cytoplasm | diglyceride (1-18:1, 2-16:1) [nucleus] <-> diglyceride (1-18:1, 2-16:1) [cytoplasm] | several | - | - | -
diglyceride (1-16:0, 2-18:1) transport, nucleus-cytoplasm | diglyceride (1-16:0, 2-18:1) [nucleus] <-> diglyceride (1-16:0, 2-18:1) [cytoplasm] | several | - | - | -
diglyceride (1-16:1, 2-18:1) transport, nucleus-cytoplasm | diglyceride (1-16:1, 2-18:1) [nucleus] <-> diglyceride (1-16:1, 2-18:1) [cytoplasm] | several | - | - | -
diglyceride (1-18:0, 2-18:1) transport, nucleus-cytoplasm | diglyceride (1-18:0, 2-18:1) [nucleus] <-> diglyceride (1-18:0, 2-18:1) [cytoplasm] | several | - | - | -
diglyceride (1-18:1, 2-18:1) transport, nucleus-cytoplasm | diglyceride (1-18:1, 2-18:1) [nucleus] <-> diglyceride (1-18:1, 2-18:1) [cytoplasm] | several | - | - | -
ADP-ribose transport | ADP-ribose [cytoplasm] <-> ADP-ribose [nucleus] | several | - | - | -
UDP transport | UDP [cytoplasm] <-> UDP [nucleus] | several | - | - | -
TRX1 disulphide transport | TRX1 disulphide [cytoplasm] <-> TRX1 disulphide [nucleus] | several | - | - | -
(R)-acetoin transport | (R)-acetoin [cytoplasm] + H+ [cytoplasm] <-> H+ [nucleus] + (R)-acetoin [nucleus] | several | - | - | -
S-adenosyl-L-methionine transport | S-adenosyl-L-methionine [cytoplasm] <-> S-adenosyl-L-methionine [nucleus] | several | - | - | -
polyphosphate transport, c-n | H+ [cytoplasm] + polyphosphate [cytoplasm] <-> H+ [nucleus] + polyphosphate [nucleus] | several | - | - | -

Subsystem: Transport [c, n]